# Biosynthesis of nucleotide sugars - Enterococcus silesiacus
KEGG pathway ess01250
Organism: Enterococcus silesiacus (Prokaryotes > Bacteria > Bacilli > Enterococcus)
Derived from the reference map by orthology, which does not show that the pathway is active here.
Class: Pathway map

[UDP-MurNAc biosynthesis, Fru-6P => UDP-MurNAc (module M00995, complete in this genome)]
1) D-Fructose 6-phosphate => D-Glucosamine 6-phosphate. L-Glutamine + D-Fructose 6-phosphate <=> L-Glutamate + D-Glucosamine 6-phosphate (R00768, EC 2.6.1.16). Catalysed by glutamine---fructose-6-phosphate transaminase (isomerizing): ATZ33_00005.
2) D-Glucosamine 6-phosphate => alpha-D-Glucosamine 1-phosphate. alpha-D-Glucosamine 1-phosphate <=> D-Glucosamine 6-phosphate (R02060, EC 5.4.2.10). Catalysed by phosphoglucosamine mutase: ATZ33_18135.
3) alpha-D-Glucosamine 1-phosphate => N-Acetyl-alpha-D-glucosamine 1-phosphate. Acetyl-CoA + alpha-D-Glucosamine 1-phosphate <=> CoA + N-Acetyl-alpha-D-glucosamine 1-phosphate (R05332, EC 2.3.1.157). Catalysed by bifunctional UDP-N-acetylglucosamine pyrophosphorylase / glucosamine-1-phosphate N-acetyltransferase: ATZ33_13045.
4) N-Acetyl-alpha-D-glucosamine 1-phosphate => UDP-N-acetyl-alpha-D-glucosamine. UTP + N-Acetyl-alpha-D-glucosamine 1-phosphate <=> Diphosphate + UDP-N-acetyl-alpha-D-glucosamine (R00416, EC 2.7.7.23). Catalysed by bifunctional UDP-N-acetylglucosamine pyrophosphorylase / glucosamine-1-phosphate N-acetyltransferase: ATZ33_13045.
5) UDP-N-acetyl-alpha-D-glucosamine => UDP-N-acetyl-3-(1-carboxyvinyl)-D-glucosamine. Phosphoenolpyruvate + UDP-N-acetyl-alpha-D-glucosamine <=> UDP-N-acetyl-3-(1-carboxyvinyl)-D-glucosamine + Orthophosphate (R00660, EC 2.5.1.7). Catalysed by UDP-N-acetylglucosamine 1-carboxyvinyltransferase: ATZ33_02425, ATZ33_07160.
6) UDP-N-acetyl-3-(1-carboxyvinyl)-D-glucosamine => UDP-N-acetylmuramate. UDP-N-acetylmuramate + NAD+ <=> UDP-N-acetyl-3-(1-carboxyvinyl)-D-glucosamine + NADH + H+ (R03191, EC 1.3.1.98). Catalysed by UDP-N-acetylmuramate dehydrogenase: murB (ATZ33_08865). Alternatively: UDP-N-acetylmuramate + NADP+ <=> UDP-N-acetyl-3-(1-carboxyvinyl)-D-glucosamine + NADPH + H+ (R03192, EC 1.3.1.98). Catalysed by UDP-N-acetylmuramate dehydrogenase: murB.

[dTDP-L-Rha biosynthesis, Glc-1P => dTDP-L-Rha (module M00793, complete in this genome)]
1) D-Glucose 1-phosphate => dTDP-glucose. dTTP + D-Glucose 1-phosphate <=> Diphosphate + dTDP-glucose (R02328, EC 2.7.7.24). Catalysed by glucose-1-phosphate thymidylyltransferase: ATZ33_17940.
2) dTDP-glucose => dTDP-4-oxo-6-deoxy-D-glucose. dTDP-glucose <=> dTDP-4-oxo-6-deoxy-D-glucose + H2O (R06513, EC 4.2.1.46). Catalysed by dTDP-glucose 4,6-dehydratase: ATZ33_17950.
3) dTDP-4-oxo-6-deoxy-D-glucose <=> dTDP-4-dehydro-beta-L-rhamnose (R06514, EC 5.1.3.13). Catalysed by dTDP-4-dehydrorhamnose 3,5-epimerase: ATZ33_17945.
4) dTDP-4-dehydro-beta-L-rhamnose => dTDP-L-rhamnose. dTDP-L-rhamnose + NADP+ <=> dTDP-4-dehydro-beta-L-rhamnose + NADPH + H+ (R02777, EC 1.1.1.133). Catalysed by dTDP-4-dehydrorhamnose reductase: ATZ33_17955.

[UDP-Glc biosynthesis, Glc => UDP-Glc (module M00549, complete in this genome)]
1) alpha-D-Glucose => alpha-D-Glucose 6-phosphate. ATP + alpha-D-Glucose <=> ADP + alpha-D-Glucose 6-phosphate (R01786, EC 2.7.1.2). Catalysed by glucokinase: ATZ33_09270.
2) alpha-D-Glucose 6-phosphate => D-Glucose 1-phosphate. D-Glucose 1-phosphate <=> alpha-D-Glucose 6-phosphate (R00959, EC 5.4.2.2). Catalysed by phosphoglucomutase: ATZ33_05410.
3) D-Glucose 1-phosphate => UDP-glucose. UTP + D-Glucose 1-phosphate <=> Diphosphate + UDP-glucose (R00289, EC 2.7.7.9). Catalysed by UTP--glucose-1-phosphate uridylyltransferase: ATZ33_01685.

[UDP-Gal biosynthesis, Gal => UDP-Gal (module M00554, complete in this genome)]
1) alpha-D-Galactose => alpha-D-Galactose 1-phosphate. ATP + alpha-D-Galactose <=> ADP + alpha-D-Galactose 1-phosphate (R01092, EC 2.7.1.6). Catalysed by galactokinase: ATZ33_09245.
2) alpha-D-Galactose 1-phosphate => UDP-alpha-D-galactose. UDP-glucose + alpha-D-Galactose 1-phosphate <=> D-Glucose 1-phosphate + UDP-alpha-D-galactose (R00955, EC 2.7.7.12). Catalysed by UDPglucose--hexose-1-phosphate uridylyltransferase: ATZ33_09235.

[Further reactions]
* UDP-N-acetyl-alpha-D-glucosamine => UDP-2-acetamido-4-dehydro-2,6-dideoxyglucose. UDP-N-acetyl-alpha-D-glucosamine <=> UDP-2-acetamido-4-dehydro-2,6-dideoxyglucose + H2O (R10266, EC 4.2.1.135). Catalysed by UDP-N-acetylglucosamine 4,6-dehydratase: ATZ33_09735.
* UDP-N-acetyl-alpha-D-glucosamine => UDP-N-acetyl-2-amino-2-deoxy-D-glucuronate. UDP-N-acetyl-alpha-D-glucosamine + 2 NAD+ + H2O <=> UDP-N-acetyl-2-amino-2-deoxy-D-glucuronate + 2 NADH + 2 H+ (R00421, EC 1.1.1.136). Catalysed by UDP-N-acetyl-D-glucosamine dehydrogenase: ATZ33_06080.
* D-Fructose 6-phosphate <=> D-Mannose 6-phosphate. D-Mannose 6-phosphate <=> D-Fructose 6-phosphate (R00772, EC 5.3.1.8). Catalysed by mannose-6-phosphate isomerase: ATZ33_07080.
* 1,6-Anhydro-N-acetyl-beta-muramate => N-Acetylmuramic acid 6-phosphate. ATP + 1,6-Anhydro-N-acetyl-beta-muramate + H2O <=> ADP + N-Acetylmuramic acid 6-phosphate (R12755, EC 2.7.1.170). Catalysed by anhydro-N-acetylmuramic acid kinase: ATZ33_01400.
* UDP-N-acetyl-alpha-D-glucosamine <=> UDP-N-acetyl-D-mannosamine (R00420, EC 5.1.3.14). Catalysed by UDP-N-acetylglucosamine 2-epimerase (non-hydrolysing): ATZ33_10040.
* UDP-glucose <=> UDP-alpha-D-galactose (R00291, EC 5.1.3.2). Catalysed by UDP-glucose 4-epimerase: ATZ33_00770, ATZ33_09240, ATZ33_09720, ATZ33_18065.
* D-Glucose 1-phosphate => ADP-glucose. ATP + D-Glucose 1-phosphate <=> Diphosphate + ADP-glucose (R00948, EC 2.7.7.27). Catalysed by glucose-1-phosphate adenylyltransferase: glgC (ATZ33_02145), ATZ33_02150.
* alpha-D-Glucose 6-phosphate <=> D-Fructose 6-phosphate (R13199, EC 5.3.1.9). Catalysed by glucose-6-phosphate isomerase: pgi (ATZ33_05065).
* D-Fructose => D-Fructose 6-phosphate. ATP + D-Fructose <=> ADP + D-Fructose 6-phosphate (R00760, EC 2.7.1.4). Catalysed by fructokinase: ATZ33_02445, ATZ33_11660.

[Modules complete in this genome]
* UDP-Glc biosynthesis, Glc => UDP-Glc (M00549)
* UDP-Gal biosynthesis, Gal => UDP-Gal (M00554)
* dTDP-L-Rha biosynthesis, Glc-1P => dTDP-L-Rha (M00793)
* UDP-GlcNAc biosynthesis, prokaryotes, Fru-6P => UDP-GlcNAc (M00909)
* UDP-MurNAc biosynthesis, Fru-6P => UDP-MurNAc (M00995)
* UDP-D-FucNAc4N biosynthesis, UDP-GlcNAc => UDP-D-FucNAc4N (M01037)
